Cardiolipin Biosynthesis CL(18:4(6Z,9Z,12Z,15Z)/18:4(6Z,9Z,12Z,15Z)/16:1(9Z)/22:6(4Z,7Z,10Z,13Z,16Z,19Z)) (SMP0220063)

Organism: Homo sapiens
Category: Metabolite Pathway / Metabolic

Summary:
Cardiolipin (CL) is an important component of the inner mitochondrial membrane where it constitutes about 20% of the total lipid composition. It is essential for the optimal function of numerous enzymes that are involved in mitochondrial energy metabolism (Wikipedia). Cardiolipin biosynthesis occurs mainly in the mitochondria, but there also exists an alternative synthesis route for CDP-diacylglycerol that takes place in the endoplasmic reticulum. This second route may supplement this pathway. All membrane-localized enzymes are coloured dark green in the image. First, dihydroxyacetone phosphate (or glycerone phosphate) from glycolysis is used by the cytosolic enzyme glycerol-3-phosphate dehydrogenase [NAD(+)] to synthesize sn-glycerol 3-phosphate. Second, the mitochondrial outer membrane enzyme glycerol-3-phosphate acyltransferase esterifies an acyl-group to the sn-1 position of sn-glycerol 3-phosphate to form 1-acyl-sn-glycerol 3-phosphate (lysophosphatidic acid or LPA). Third, the enzyme 1-acyl-sn-glycerol-3-phosphate acyltransferase converts LPA into phosphatidic acid (PA or 1,2-diacyl-sn-glycerol 3-phosphate) by esterifying an acyl-group to the sn-2 position of the glycerol backbone. PA is then transferred to the inner mitochondrial membrane to continue cardiolipin synthesis. Fourth, magnesium-dependent phosphatidate cytidylyltransferase catalyzes the conversion of PA into CDP-diacylglycerol. Fifth, CDP-diacylglycerol--glycerol-3-phosphate 3-phosphatidyltransferase synthesizes phosphatidylglycerophosphate (PGP). Sixth, phosphatidylglycerophosphatase and protein-tyrosine phosphatase dephosphorylates PGP to form phosphatidylglycerol (PG). Last, cardiolipin synthase catalyzes the synthesis of cardiolipin by transferring a phosphatidyl group from a second CDP-diacylglycerol to PG. It requires a divalent metal cation cofactor.

Reactions among these elements:
1. Dihydroxyacetone phosphate + NADH => Glycerol 3-phosphate + NAD; catalyst: Glycerol-3-phosphate dehydrogenase [NAD(+)], cytoplasmic (GPD1)
2. Stearidonoyl-CoA + Glycerol 3-phosphate => Coenzyme A + LysoPA(18:4(6Z,9Z,12Z,15Z)/0:0); catalyst: Glycerol-3-phosphate acyltransferase (GPAM)
3. LysoPA(18:4(6Z,9Z,12Z,15Z)/0:0) + Stearidonoyl-CoA => Coenzyme A + PA(18:4(6Z,9Z,12Z,15Z)/18:4(6Z,9Z,12Z,15Z)); catalyst: 1-Acyl-sn-glycerol-3-phosphate acyltransferase epsilon

Proteins:
Glycerol-3-phosphate dehydrogenase [NAD(+)], cytoplasmic (GPD1, P21695); 1-Acyl-sn-glycerol-3-phosphate acyltransferase epsilon (AGPAT5, Q9NUQ2); Phosphatidate cytidylyltransferase 2 (CDS2, O95674); CDP-diacylglycerol--glycerol-3-phosphate 3-phosphatidyltransferase, mitochondrial (PGS1, Q32NB8); Phosphatidylglycerophosphatase and protein-tyrosine phosphatase 1 (PTPMT1, Q8WUK0); Cardiolipin synthase (CRLS1, Q9UJA2); Glycerol-3-phosphate acyltransferase

Genes in the diagram:
GPAM

Metabolites:
CDP-DG(16:1(9Z)/22:6(4Z,7Z,10Z,13Z,16Z,19Z)); Coenzyme A; Cytidine monophosphate; Cytidine triphosphate; Dihydroxyacetone phosphate; Glycerol 3-phosphate; Hydrogen Ion; LysoPA(18:4(6Z,9Z,12Z,15Z)/0:0); NAD; NADH; PA(18:4(6Z,9Z,12Z,15Z)/18:4(6Z,9Z,12Z,15Z)); PG(16:0/16:0); Phosphate; Pyrophosphate; Stearidonoyl-CoA; Water

References:
PMID 16678169, PMID 21173190, PMID 22409430, PMID 18238778, PMID 16460752, PMID 24549054, PMID 7772607, PMID 14702039, PMID 17974005